Path2Models BMID000000142162: Glutathione metabolism
Organism: Natronomonas moolapensis (strain DSM 18674 / JCM 14361 / 8.8.11)
5 reactions and 3 genes.
The model assigns no subsystems; reactions are grouped by the KEGG pathway of their KEGG reaction, so a group may be only a fragment of its pathway. Arrows are two-way because the pipeline did not curate directions.

reaction | equation | compartment | EC | gene rule | PMID
6-phospho-D-gluconate:NADP+ 2-oxidoreductase (decarboxylating) | CO(2) + D-ribulose 5-phosphate(2-) + NADPH <=> 6-phosphonatooxy-D-gluconate + NADP(+) | intracellular | 1.1.1.-, 1.1.1.44 | gnd | -
Isocitrate:NADP+ oxidoreductase (decarboxylating) | CO(2) + 2-oxoglutarate + NADPH <=> NADP(+) + isocitrate(3-) | intracellular | 1.1.1.42 | icd | -
S-adenosylmethioninamine:spermidine 3-aminopropyltransferase | H(+) + 5'-S-methyl-5'-thioadenosine + spermine(4+) <=> spermidine(3+) + S-adenosylmethioninaminium | intracellular | 2.5.1.16, 2.5.1.22 | NMLP_RS08795 | -
S-adenosylmethioninamine:putrescine 3-aminopropyltransferase | H(+) + spermidine(3+) + 5'-S-methyl-5'-thioadenosine <=> putrescine + S-adenosylmethioninaminium | intracellular | 2.5.1.16 | NMLP_RS08795 | -
S-adenosylmethioninamine:cadaverine 3-aminopropyltransferase | H(+) + 5'-S-methyl-5'-thioadenosine + aminopropylcadaverine <=> S-adenosylmethioninaminium + cadaverine | intracellular | 2.5.1.16 | NMLP_RS08795 | -

Genes: gnd, NMLP_RS08795, icd